Lipopolysaccharide biosynthesis in Endomicrobium proavitum
Subsystem of KBase model GCF_001027545.1, a genome-scale metabolic model of Endomicrobium proavitum. It holds 18 reactions and 13 genes.
The model file names no subsystems; reactions are grouped by the subsystem or pathway that their identifiers have in BiGG, VMH, KEGG or MetaCyc, so a group may be only a fragment of its pathway.

1. phosphoenolpyruvate:D-arabinose-5-phosphate C-(1-carboxyvinyl)transferase (phosphate-hydrolysing, 2-carboxy-2-oxoethyl-forming) (rxn02331_c0), EC 2.5.1.55, 4.1.2.16
   H2O + Phosphoenolpyruvate + D-Arabinose5-phosphate => Phosphate + 3-Deoxy-D-manno-octulosonate8-phosphate  (cytosol)
   Genes: Epro_RS00375
   KEGG R03254

2. 3-Deoxy-D-manno-octulosonate-8-phosphate 8-phosphohydrolase (rxn02404_c0), EC 3.1.3.45
   H2O + 3-Deoxy-D-manno-octulosonate8-phosphate => Phosphate + KDO  (cytosol)
   Genes: Epro_RS00385
   KEGG R03350

3. CTP:3-deoxy-D-manno-octulosonate cytidylyltransferase (rxn02405_c0), EC 2.7.7.38
   CTP + KDO => PPi + H+ + CMP-KDO  (cytosol)
   Genes: Epro_RS00370
   KEGG R03351

4. CMP-3-deoxy-D-manno-oct-2-ulosonate:(KDO)-lipid IVA 3-deoxy-D-manno-oct-2-ulosonate transferase (rxn03439_c0), EC 2.4.99.13
   CMP-KDO + KDO-lipid IV(A) <=> CMP + H+ + kdo2-lipid iva  (cytosol)
   Genes: Epro_RS02810
   KEGG R06285

5. Endotoxin Synthesis (lauroyl transferase) (rxn06865_c0), EC 2.3.1.-, 2.3.1.241
   kdo2-lipid iva + Dodecanoyl-ACP => Lauroyl-KDO2-lipid IV(A) + ACP  (cytosol)
   Genes: Epro_RS00390 and Epro_RS01635
   KEGG R05146

6. Endotoxin Synthesis (myristoyl transferase) (rxn06848_c0), EC 2.3.1.-
   Lauroyl-KDO2-lipid IV(A) + Myristoyl-ACP => kdo2-lipid a + ACP  (cytosol)
   KEGG R05075

7. CMP-3-deoxy-D-manno-oct-2-ulosonate:lipid IVA 3-deoxy-D-manno-oct-2-ulosonate transferase (rxn03182_c0), EC 2.4.99.12
   CMP-KDO + Lipid IV(A) <=> CMP + H+ + KDO-lipid IV(A)  (cytosol)
   Genes: Epro_RS02810
   KEGG R04658

8. (R)-3-Hydroxytetradecanoly-[acyl-carrier-protein]:UDP-N-acetyl-glucosamine 3-O-(3-hydroxytetradecanoyl)transferase (rxn06729_c0), EC 2.3.1.129
   UDP-N-acetylglucosamine + H+ + HMA => UDP-3-O-(beta-hydroxymyristoyl)-N-acetylglucosamine + ACP  (cytosol)
   Genes: Epro_RS02335 and Epro_RS02340
   KEGG R04567

9. UDP-3-O-[(3R)-3-hydroxymyristoyl]-N-acetylglucosamine amidohydrolase (rxn03146_c0), EC 3.5.1.108
   H2O + UDP-3-O-(beta-hydroxymyristoyl)-N-acetylglucosamine => Acetate + UDP-3-O-(beta-hydroxymyristoyl)-D-glucosamine  (cytosol)
   KEGG R04587

10. (3R)-3-hydroxymyristoyl-[acyl-carrier protein]:UDP-3-O-[(3R)-3-hydroxymyristoyl]-alpha-D-glucosamine N-acetyltransferase (rxn06723_c0), EC 2.3.1.191
   UDP-3-O-(beta-hydroxymyristoyl)-D-glucosamine + HMA => UDP-2,3-bis(3-hydroxytetradecanoyl)glucosamine + ACP  (cytosol)
   Genes: Epro_RS02325
   KEGG R04550

11. UDP-2,3-bis(3-hydroxytetradecanoyl)glucosamine:2,3-bis-(3-hydroxytetradecanoyl)-alpha-D-glucosaminyl-1-phosphate 2,3-bis(3-hydroxytetradecanoyl)-glucosaminyltransferase (rxn03159_c0), EC 2.4.1.182
   UDP-2,3-bis(3-hydroxytetradecanoyl)glucosamine + Lipid X <=> UDP + Lipid A disaccharide  (cytosol)
   Genes: Epro_RS02365
   KEGG R04606

12. ATP:2,3,2',3'-tetrakis(3-hydroxytetradecanoyl)-D-glucosaminyl-beta-D-1,6-glucosaminyl-alpha-phosphate 4-O'-phosphotransferase (rxn03181_c0), EC 2.7.1.130
   ATP + Lipid A disaccharide <=> ADP + H+ + Lipid IV(A)  (cytosol)
   Genes: Epro_RS01190
   KEGG R04657

13. UDP-2,3-bis[(3R)-3-hydroxymyristoyl]-alpha-D-glucosamine 2,3-bis[(3R)-3-hydroxymyristoyl]-beta-D-glucosaminyl 1-phosphate phosphohydrolase (rxn03130_c0), EC 3.6.1.54
   H2O + UDP-2,3-bis(3-hydroxytetradecanoyl)glucosamine => 2 H+ + UMP + Lipid X  (cytosol)
   KEGG R04549

14. D-glycero-beta-D-manno-heptose-7-phosphate aldose-ketose-isomerase (rxn03917_c0), EC 5.3.1.28
   Sedoheptulose7-phosphate => D-Glycero-D-manno-heptose7-phosphate  (cytosol)
   KEGG R09768

15. ATP:D-glycero-beta-D-manno-heptose 7-phosphate 1-phosphotransferase (rxn03918_c0), EC 2.7.1.167
   ATP + D-Glycero-D-manno-heptose7-phosphate => ADP + H+ + D-Glycero-D-manno-heptose1-7-bisphosphate  (cytosol)
   KEGG R05646

16. D-glycero-beta-D-manno-heptose 1,7-bisphosphate 7-phosphohydrolase (rxn03919_c0), EC 3.1.3.82
   H2O + D-Glycero-D-manno-heptose1-7-bisphosphate => Phosphate + D-Glycero-D-manno-heptose1-phosphate  (cytosol)
   Genes: Epro_RS01195
   KEGG R05647

17. ATP:D-glycero-beta-D-manno-heptose 1-phosphate adenylyltransferase (rxn03916_c0), EC 2.7.7.70
   ATP + D-Glycero-D-manno-heptose1-phosphate => PPi + ADP-D-glycero-D-manno-heptose  (cytosol)
   KEGG R05644

18. ADP-D-glycero-D-manno-heptose 6-epimerase (rxn03511_c0), EC 5.1.3.20
   ADP-D-glycero-D-manno-heptose <=> ADP-L-glycero-D-manno-heptose  (cytosol)
   Genes: Epro_RS00360
   KEGG R05176